Citrate cycle (TCA cycle) in Mycoplasma hyorhinis SK76
Subsystem of Path2Models BMID000000142786, a genome-scale metabolic model of Mycoplasma hyorhinis SK76. It holds 9 reactions and 5 genes.
The model assigns no subsystems; reactions are grouped by the KEGG pathway of their KEGG reaction, so a group may be only a fragment of its pathway. Arrows are two-way because the pipeline did not curate directions.

1. pyruvate:thiamin diphosphate acetaldehydetransferase (decarboxylating) (MNXR59103_i), EC 1.2.4.1, 2.2.1.6, 4.1.1.1
   H(+) + H(+) + pyruvate + Thiamine diphosphate ⇌ CO(2) + 2-Hydroxyethyl-ThPP  (intracellular)
   Genes: MOS_586 or MOS_587 or MOS_009 or MOS_584 or MOS_585
   KEGG R00014

2. R03270 (MNXR59470_i), EC 1.2.4.1
   H(+) + [Dihydrolipoyllysine-residue acetyltransferase] S-acetyldihydrolipoyllysine + Thiamine diphosphate ⇌ 2-Hydroxyethyl-ThPP + Enzyme N6-(lipoyl)lysine  (intracellular)
   Genes: MOS_586 or MOS_587 or MOS_009 or MOS_584 or MOS_585
   KEGG R03270

3. enzyme N6-(dihydrolipoyl)lysine:NAD+ oxidoreductase (MNXR60456_i), EC 1.8.1.4
   H(+) + NADH(2-) + Enzyme N6-(lipoyl)lysine ⇌ dihydrolipoylprotein + NAD(+)  (intracellular)
   Genes: MOS_009 or MOS_584 or MOS_585 or MOS_586 or MOS_587
   KEGG R07618

4. acetyl-CoA:enzyme N6-(dihydrolipoyl)lysine S-acetyltransferase (MNXR15075_i), EC 2.3.1.12
   dihydrolipoylprotein + acetyl-CoA(4-) ⇌ CoA + [Dihydrolipoyllysine-residue acetyltransferase] S-acetyldihydrolipoyllysine  (intracellular)
   Genes: MOS_585 or MOS_009 or MOS_584 or MOS_586 or MOS_587
   KEGG R02569

5. succinyl-CoA:enzyme N6-(dihydrolipoyl)lysine S-succinyltransferase (MNXR15076_i), EC 2.3.1.61
   dihydrolipoylprotein + succinyl-CoA(5-) ⇌ CoA + [Dihydrolipoyllysine-residue succinyltransferase] S-succinyldihydrolipoyllysine  (intracellular)
   Genes: MOS_009 or MOS_584
   KEGG R02570

6. R03316 (MNXR59473_i), EC 1.2.4.2
   [Dihydrolipoyllysine-residue succinyltransferase] S-succinyldihydrolipoyllysine + Thiamine diphosphate ⇌ 3-Carboxy-1-hydroxypropyl-ThPP + Enzyme N6-(lipoyl)lysine  (intracellular)
   Genes: MOS_009 or MOS_584
   KEGG R03316

7. R00621 (MNXR59171_i), EC 1.2.4.2
   2 H(+) + 2-oxoglutarate + Thiamine diphosphate ⇌ CO(2) + 3-Carboxy-1-hydroxypropyl-ThPP  (intracellular)
   Genes: MOS_009 or MOS_584
   KEGG R00621

8. pyruvate:ferredoxin 2-oxidoreductase (CoA-acetylating) (MNXR56605_i), EC 1.2.7.-, 1.2.7.1
   H(+) + CO(2) + reduced ferredoxin + acetyl-CoA(4-) ⇌ CoA + oxidized ferredoxin + pyruvate  (intracellular)
   Genes: MOS_009 or MOS_584 or MOS_585 or MOS_586 or MOS_587
   KEGG R01196

9. 2-oxoglutarate:ferredoxin oxidoreductase (decarboxylating) (MNXR3972_i), EC 1.2.7.3
   2 H(+) + CO(2) + 2 reduced ferredoxin + succinyl-CoA(5-) ⇌ CoA + 2 oxidized ferredoxin + 2-oxoglutarate  (intracellular)
   Genes: MOS_009 or MOS_584
   KEGG R01197

Genes: MOS_586, MOS_587, MOS_009, MOS_584, MOS_585